beta-Alanine metabolism in Corynebacterium diphtheriae (strain 241)
Subsystem of Path2Models BMID000000142050, a genome-scale metabolic model of Corynebacterium diphtheriae (strain 241). It holds 2 reactions and 5 genes.
The model assigns no subsystems; reactions are grouped by the KEGG pathway of their KEGG reaction, so a group may be only a fragment of its pathway. Arrows are two-way because the pipeline did not curate directions.

1. 3-Hydroxypropionyl-CoA hydro-lyase (MNXR4458_i), EC 4.2.1.116, 4.2.1.17
   H2O + acryloyl-CoA(4-) <-> 3-hydroxypropanoyl-CoA(4-)  (intracellular)
   Genes: CD241_0716
   KEGG R03045

2. (R)-Pantoate:beta-alanine ligase (AMP-forming) (MNXR4088_i), EC 6.3.2.1
   H(+) + diphosphate(3-) + AMP + (R)-pantothenate <-> beta-alanine zwitterion + ATP + (R)-pantoate  (intracellular)
   Genes: CD241_1888 or CD241_2237 or MetaCyc_GHE3_1940_MONOMER or MetaCyc_GHE3_2295_MONOMER
   KEGG R02473

Genes: CD241_0716, CD241_1888, CD241_2237, MetaCyc_GHE3_1940_MONOMER, MetaCyc_GHE3_2295_MONOMER